One subsystem of halo_metacycmodel_80 (Halo-GEM), a genome-scale metabolic model of an organism that the file does not name: 5 reactions and 6 genes.

- CPD-17927 + CPD-17931 => a nascent peptidoglycan with D,D cross-links (meso-diaminopimelate containing) + D-alanine in the system. peptidoglycan DD-transpeptidase (EC 3.4.16.4), encoded by g2676.
- CPD-17927 + H2O => CPD-17926 + D-alanine in the system. D-alanyl-D-alanine carboxypeptidase;peptidoglycan DD-carboxypeptidase (EC 3.4.16.4), encoded by g2146 or g2676 or g3565.
- CPD-17926 + glycine => a nascent peptidoglycan with (L-alanyl-gamma-D-glutamyl-meso-2,6-diaminopimeloyl-glycine) tetrapeptide + D-alanine in the system. murein transpeptidase, encoded by g2863 or g2991 or g3577.
- CPD-17926 + H2O => a nascent peptidoglycan with (L-alanyl-gamma-D-glutamyl-meso-2,6-diaminopimelate) tripeptide + D-alanine in the system. L,D carboxypeptidase;L,D-carboxypeptidase;L, D carboxypeptidase (EC 3.4.17.13), encoded by g2863 or g2991 or g3577.
- CPD-17926 + CPD-17931 => a nascent peptidoglycan with L,D cross links (meso-diaminopimelate containing) + D-alanine in the system. L,D transpeptidase, encoded by g2863.

Genes: g2863, g2991, g3577, g2676, g2146, g3565

Subsystem: peptidoglycan maturation (meso-diaminopimelate containing)